MetaCyc:guanosine deoxyribonucleotides de novo biosynthesis I in an organism or community that the file does not name
Subsystem of Model Exported from COBRA Toolbox (emilpaulitz/PCM), a genome-scale metabolic model of an organism or community that the file does not name. It holds 3 reactions and 3 genes.

1. ATP:dGDP phosphotransferase, EC 2.7.4.6
   Adenosine 5-triphosphate + H+, proton + dGDP + 0.00342846 prot_O49203 => Adenosine 5-diphosphate + dGTP  (chloroplast)
   Genes: At4g11010
   Rhea 27690, 27691; KEGG R01857; MetaNetX MNXR96118

2. ATP:dGDP phosphotransferase, EC 2.7.4.6
   Adenosine 5-triphosphate + H+, proton + dGDP + 0.00343365 prot_Q8LAH8 => Adenosine 5-diphosphate + dGTP  (chloroplast)
   Genes: At4g23900
   Rhea 27690, 27691; KEGG R01857; MetaNetX MNXR96118

3. ATP:dGDP phosphotransferase, EC 2.7.4.6
   Adenosine 5-triphosphate + H+, proton + dGDP + 0.00340394 prot_O64903 => Adenosine 5-diphosphate + dGTP  (chloroplast)
   Genes: At5g63310
   Rhea 27690, 27691; KEGG R01857; MetaNetX MNXR96118